One subsystem of AGORA2 Blautia nov ERR2221404, a genome-scale metabolic model of Blautia nov ERR2221404, version 2.01: 10 reactions and 14 genes.

1. 3-deoxy-D-arabino-heptulosonate 7-phosphate synthetase, EC 4.1.2.15
   D-Erythrose 4-phosphate + Water + Phosphoenolpyruvate -> 2-Dehydro-3-deoxy-D-arabino-heptonate 7-phosphate + hydrogenphosphate  (cytosol)
   Genes: unknown gene and (ERR2221404.contigs.RAST.CDS.3269 or ERR2221404.contigs.RAST.CDS.2907) and unknown gene

2. 3-dehydroquinate synthase, EC 4.2.3.4
   2-Dehydro-3-deoxy-D-arabino-heptonate 7-phosphate -> 3-Dehydroquinate + hydrogenphosphate  (cytosol)
   Genes: ERR2221404.contigs.RAST.CDS.1623

3. 3-dehydroquinate dehydratase, irreversible, EC 4.2.1.10
   3-Dehydroquinate -> 3-Dehydroshikimate + Water  (cytosol)
   Genes: ERR2221404.contigs.RAST.CDS.2399

4. shikimate dehydrogenase, EC 1.1.1.25
   3-Dehydroshikimate + proton + Nicotinamide adenine dinucleotide phosphate - reduced <-> Nicotinamide adenine dinucleotide phosphate + Shikimate  (cytosol)
   Genes: ERR2221404.contigs.RAST.CDS.2914 or ERR2221404.contigs.RAST.CDS.786

5. shikimate kinase, EC 2.7.1.71
   ATP + Shikimate -> ADP + proton + Shikimate 5-phosphate  (cytosol)
   Genes: ERR2221404.contigs.RAST.CDS.967 or ERR2221404.contigs.RAST.CDS.3001 or ERR2221404.contigs.RAST.CDS.787

6. 3-phosphoshikimate 1-carboxyvinyltransferase, EC 2.5.1.19
   Phosphoenolpyruvate + Shikimate 5-phosphate <-> 5-O-(1-Carboxyvinyl)-3-phosphoshikimate + hydrogenphosphate  (cytosol)
   Genes: ERR2221404.contigs.RAST.CDS.2082

7. chorismate synthase, EC 4.2.3.5
   5-O-(1-Carboxyvinyl)-3-phosphoshikimate -> chorismate + hydrogenphosphate  (cytosol)
   Genes: ERR2221404.contigs.RAST.CDS.2052

8. L-arogenate:2-oxoglutarate aminotransferase, EC 2.6.1.57
   L-Arogenate + Oxaloacetate <-> L-aspartate + Prephenate  (cytosol)
   Genes: ERR2221404.contigs.RAST.CDS.1477

9. prephenate dehydratase, EC 4.2.1.51
   proton + Prephenate -> Carbon dioxide + Water + keto-phenylpyruvate  (cytosol)
   Genes: ERR2221404.contigs.RAST.CDS.1939

10. Phenylalanine Transaminase, EC 2.6.1.1, 2.6.1.42, 2.6.1.5, 2.6.1.57, 2.6.1.58, 2.6.1.9
   2-Oxoglutarate + L-phenylalanine <-> L-glutamate + keto-phenylpyruvate  (cytosol)
   Genes: ERR2221404.contigs.RAST.CDS.1477 or (unknown gene and ERR2221404.contigs.RAST.CDS.813)

Subsystem: Phenylalanine metabolism